One subsystem of model (SysBioChalmers/EnzymeConstrained_humanModels), a genome-scale metabolic model of Homo sapiens: 55 reactions and 6 genes.

reaction | equation | compartment | EC | gene rule | PMID
Long-Chain-Fatty-Acid Coenzyme A Ligase | AMP + lauroyl-CoA + PPi <-> ATP + CoA + lauric acid | endoplasmic reticulum | 6.2.1.3 | ACSL4 or ACSL3 or SLC27A2 or ACSL1 or ACSL5 | -
Long-Chain-Fatty-Acid Coenzyme A Ligase | AMP + PPi + tridecanoyl-CoA <-> ATP + CoA + tridecylic acid | endoplasmic reticulum | 6.2.1.3 | ACSL4 or ACSL3 or SLC27A2 or ACSL1 or ACSL5 | -
Long-Chain-Fatty-Acid Coenzyme A Ligase | AMP + myristoyl-CoA + PPi <-> ATP + CoA + myristic acid | endoplasmic reticulum | 6.2.1.3 | ACSL4 or ACSL3 or SLC27A2 or ACSL1 or ACSL5 | -
Long-Chain-Fatty-Acid Coenzyme A Ligase | 5-tetradecenoyl-CoA + AMP + PPi <-> ATP + CoA + physeteric acid | endoplasmic reticulum | 6.2.1.3 | ACSL4 or ACSL3 or SLC27A2 or ACSL1 or ACSL5 | -
Long-Chain-Fatty-Acid Coenzyme A Ligase | (9E)-tetradecenoic acid + ATP + CoA <-> (9E)-tetradecenoyl-CoA + AMP + PPi | endoplasmic reticulum | 6.2.1.3 | ACSL4 or ACSL3 or SLC27A2 or ACSL1 or ACSL5 | -
Long-Chain-Fatty-Acid Coenzyme A Ligase | (7Z)-tetradecenoic acid + ATP + CoA <-> (7Z)-tetradecenoyl-CoA + AMP + PPi | endoplasmic reticulum | 6.2.1.3 | ACSL4 or ACSL3 or SLC27A2 or ACSL1 or ACSL5 | -
Long-Chain-Fatty-Acid Coenzyme A Ligase | AMP + pentadecanoyl-CoA + PPi <-> ATP + CoA + pentadecylic acid | endoplasmic reticulum | 6.2.1.3 | ACSL4 or ACSL3 or SLC27A2 or ACSL1 or ACSL5 | -
HMR_2949 | AMP + palmitoyl-CoA + PPi <-> ATP + CoA + palmitate | endoplasmic reticulum | 6.2.1.3 | ACSL4 or ACSL3 or SLC27A2 or ACSL1 or ACSL5 | 8584017, 10548543, 17379924, 17681178
Long-Chain-Fatty-Acid Coenzyme A Ligase | 7-hexadecenoyl-CoA + AMP + PPi <-> 7-palmitoleic acid + ATP + CoA | endoplasmic reticulum | 6.2.1.3 | ACSL4 or ACSL3 or SLC27A2 or ACSL1 or ACSL5 | -
HMR_2952 | AMP + palmitoleoyl-CoA + PPi <-> ATP + CoA + palmitolate | endoplasmic reticulum | 6.2.1.3 | ACSL4 or ACSL3 or SLC27A2 or ACSL1 or ACSL5 | 8584017, 9784915, 10479480
Long-Chain-Fatty-Acid Coenzyme A Ligase | AMP + heptadecanoyl-CoA + PPi <-> ATP + CoA + margaric acid | endoplasmic reticulum | 6.2.1.3 | ACSL4 or ACSL3 or SLC27A2 or ACSL1 or ACSL5 | -
Long-Chain-Fatty-Acid Coenzyme A Ligase | (10Z)-heptadecenoic acid + ATP + CoA <-> (10Z)-heptadecenoyl-CoA + AMP + PPi | endoplasmic reticulum | 6.2.1.3 | ACSL4 or ACSL3 or SLC27A2 or ACSL1 or ACSL5 | -
Long-Chain-Fatty-Acid Coenzyme A Ligase | 9-heptadecenoyl-CoA + AMP + PPi <-> 9-heptadecylenic acid + ATP + CoA | endoplasmic reticulum | 6.2.1.3 | ACSL4 or ACSL3 or SLC27A2 or ACSL1 or ACSL5 | -
Long-Chain-Fatty-Acid Coenzyme A Ligase | AMP + PPi + stearoyl-CoA <-> ATP + CoA + stearate | endoplasmic reticulum | 6.2.1.3 | ACSL4 or ACOT2 or ACSL3 or SLC27A2 or ACSL1 or ACSL5 | 8584017
HMR_2959 | ATP + CoA + oleate -> AMP + oleoyl-CoA + PPi | endoplasmic reticulum | 6.2.1.3 | ACSL4 or ACSL3 or SLC27A2 or ACSL1 or ACSL5 | 8584017
Long-Chain-Fatty-Acid Coenzyme A Ligase | (9E)-octadecenoyl-CoA + AMP + PPi <-> ATP + CoA + elaidate | endoplasmic reticulum | 6.2.1.3 | ACSL4 or ACSL3 or SLC27A2 or ACSL1 or ACSL5 | -
Long-Chain-Fatty-Acid Coenzyme A Ligase | (13Z)-octadecenoic acid + ATP + CoA <-> (13Z)-octadecenoyl-CoA + AMP + PPi | endoplasmic reticulum | 6.2.1.3 | ACSL4 or ACSL3 or SLC27A2 or ACSL1 or ACSL5 | -
Long-Chain-Fatty-Acid Coenzyme A Ligase | AMP + cis-vaccenoyl-CoA + PPi <-> ATP + cis-vaccenic acid + CoA | endoplasmic reticulum | 6.2.1.3 | ACSL4 or ACSL3 or SLC27A2 or ACSL1 or ACSL5 | -
Long-Chain-Fatty-Acid Coenzyme A Ligase | (6Z,9Z)-octadecadienoic acid + ATP + CoA <-> (6Z,9Z)-octadecadienoyl-CoA + AMP + PPi | endoplasmic reticulum | 6.2.1.3 | ACSL4 or ACSL3 or SLC27A2 or ACSL1 or ACSL5 | -
Long-Chain-Fatty-Acid Coenzyme A Ligase | AMP + nonadecanoyl-CoA + PPi <-> ATP + CoA + nonadecylic acid | endoplasmic reticulum | 6.2.1.3 | ACSL4 or ACSL3 or SLC27A2 or ACSL1 or ACSL5 | -
Long-Chain-Fatty-Acid Coenzyme A Ligase | AMP + eicosanoyl-CoA + PPi <-> ATP + CoA + eicosanoate | endoplasmic reticulum | 6.2.1.3 | ACSL4 or ACSL3 or SLC27A2 or ACSL1 or ACSL5 | -
Long-Chain-Fatty-Acid Coenzyme A Ligase | (11Z)-eicosenoyl-CoA + AMP + PPi <-> ATP + cis-gondoic acid + CoA | endoplasmic reticulum | 6.2.1.3 | ACSL4 or ACSL3 or SLC27A2 or ACSL1 or ACSL5 | -
Long-Chain-Fatty-Acid Coenzyme A Ligase | (13Z)-eicosenoic acid + ATP + CoA <-> (13Z)-eicosenoyl-CoA + AMP + PPi | endoplasmic reticulum | 6.2.1.3 | ACSL4 or ACSL3 or SLC27A2 or ACSL1 or ACSL5 | -
Long-Chain-Fatty-Acid Coenzyme A Ligase | 9-eicosenoic acid + ATP + CoA <-> 9-eicosenoyl-CoA + AMP + PPi | endoplasmic reticulum | 6.2.1.3 | ACSL4 or ACSL3 or SLC27A2 or ACSL1 or ACSL5 | -
Long-Chain-Fatty-Acid Coenzyme A Ligase | (8Z,11Z)-eicosadienoyl-CoA + AMP + PPi <-> 8,11-eicosadienoic acid + ATP + CoA | endoplasmic reticulum | 6.2.1.3 | ACSL4 or ACSL3 or SLC27A2 or ACSL1 or ACSL5 | -
Long-Chain-Fatty-Acid Coenzyme A Ligase | (5Z,8Z,11Z)-eicosatrienoyl-CoA + AMP + H+ + PPi <-> ATP + CoA + mead acid | endoplasmic reticulum | 6.2.1.3 | ACSL4 or ACSL3 or SLC27A2 or ACSL1 or ACSL5 | -
Long-Chain-Fatty-Acid Coenzyme A Ligase | AMP + heneicosanoyl-CoA + PPi <-> ATP + CoA + henicosanoic acid | endoplasmic reticulum | 6.2.1.3 | ACSL4 or ACSL3 or SLC27A2 or ACSL1 or ACSL5 | -
Long-Chain-Fatty-Acid Coenzyme A Ligase | AMP + docosanoyl-CoA + PPi <-> ATP + behenic acid + CoA | endoplasmic reticulum | 6.2.1.3 | ACSL4 or ACSL3 or SLC27A2 or ACSL1 or ACSL5 | -
Long-Chain-Fatty-Acid Coenzyme A Ligase | (13Z)-docosenoyl-CoA + AMP + PPi <-> ATP + cis-erucic acid + CoA | endoplasmic reticulum | 6.2.1.3 | ACSL4 or ACSL3 or SLC27A2 or ACSL1 or ACSL5 | -
Long-Chain-Fatty-Acid Coenzyme A Ligase | (11Z)-docosenoyl-CoA + AMP + PPi <-> ATP + cis-cetoleic acid + CoA | endoplasmic reticulum | 6.2.1.3 | ACSL4 or ACSL3 or SLC27A2 or ACSL1 or ACSL5 | -
Long-Chain-Fatty-Acid Coenzyme A Ligase | AMP + PPi + tricosanoyl-CoA <-> ATP + CoA + tricosanoic acid | endoplasmic reticulum | 6.2.1.3 | ACSL4 or ACSL3 or SLC27A2 or ACSL1 or ACSL5 | -
Long-Chain-Fatty-Acid Coenzyme A Ligase | AMP + PPi + tetracosanoyl-CoA <-> ATP + CoA + lignocerate | endoplasmic reticulum | 6.2.1.3 | ACSL4 or ACSL3 or SLC27A2 or ACSL1 or ACSL5 | -
Long-Chain-Fatty-Acid Coenzyme A Ligase | (15Z)-tetracosenoyl-CoA + AMP + PPi <-> ATP + CoA + nervonic acid | endoplasmic reticulum | 6.2.1.3 | ACSL4 or ACSL3 or SLC27A2 or ACSL1 or ACSL5 | -
Long-Chain-Fatty-Acid Coenzyme A Ligase | AMP + hexacosanoyl-CoA + PPi <-> ATP + cerotic acid + CoA | endoplasmic reticulum | 6.2.1.3 | ACSL4 or ACSL3 or SLC27A2 or ACSL1 or ACSL5 | -
Long-Chain-Fatty-Acid Coenzyme A Ligase | AMP + hexacosenoyl-CoA + PPi <-> ATP + CoA + ximenic acid | endoplasmic reticulum | 6.2.1.3 | ACSL4 or ACSL3 or SLC27A2 or ACSL1 or ACSL5 | -
HMR_2981 | AMP + linolenoyl-CoA + PPi <-> ATP + CoA + linolenate | endoplasmic reticulum | 6.2.1.3 | ACSL4 or ACSL3 or SLC27A2 or ACSL1 or ACSL5 | -
Long-Chain-Fatty-Acid Coenzyme A Ligase | (6Z,9Z,12Z,15Z)-octadecatetraenoyl-CoA + AMP + PPi <-> ATP + CoA + stearidonic acid | endoplasmic reticulum | 6.2.1.3 | ACSL4 or ACSL3 or SLC27A2 or ACSL1 or ACSL5 | -
Long-Chain-Fatty-Acid Coenzyme A Ligase | (8Z,11Z,14Z,17Z)-eicosatetraenoyl-CoA + AMP + PPi <-> ATP + CoA + omega-3-arachidonic acid | endoplasmic reticulum | 6.2.1.3 | ACSL4 or ACSL3 or SLC27A2 or ACSL1 or ACSL5 | -
HMR_2984 | (5Z,8Z,11Z,14Z,17Z)-eicosapentaenoyl-CoA + AMP + PPi <-> ATP + CoA + EPA | endoplasmic reticulum | 6.2.1.3 | ACSL4 or ACSL3 or SLC27A2 or ACSL1 or ACSL5 | 10479480, 9784915
Long-Chain-Fatty-Acid Coenzyme A Ligase | (7Z,10Z,13Z,16Z,19Z)-docosapentaenoyl-CoA + AMP + PPi <-> ATP + CoA + DPA | endoplasmic reticulum | 6.2.1.3 | ACSL4 or ACSL3 or SLC27A2 or ACSL1 or ACSL5 | -
Long-Chain-Fatty-Acid Coenzyme A Ligase | (9Z,12Z,15Z,18Z,21Z)-TPA + ATP + CoA <-> (9Z,12Z,15Z,18Z,21Z)-tetracosapentaenoyl-CoA + AMP + PPi | endoplasmic reticulum | 6.2.1.3 | ACSL4 or ACSL3 or SLC27A2 or ACSL1 or ACSL5 | -
HMR_2987 | (6Z,9Z,12Z,15Z,18Z,21Z)-THA + ATP + CoA <-> (6Z,9Z,12Z,15Z,18Z,21Z)-tetracosahexaenoyl-CoA + AMP + PPi | endoplasmic reticulum | 6.2.1.3 | ACSL4 or ACSL3 or SLC27A2 or ACSL1 or ACSL5 | 9784915
Long-Chain-Fatty-Acid Coenzyme A Ligase | (4Z,7Z,10Z,13Z,16Z,19Z)-docosahexaenoyl-CoA + AMP + PPi <-> ATP + CoA + DHA | endoplasmic reticulum | 6.2.1.3 | ACSL4 or ACSL3 or SLC27A2 or ACSL1 or ACSL5 | -
Long-Chain-Fatty-Acid Coenzyme A Ligase | (11Z,14Z,17Z)-eicosatrienoic acid + ATP + CoA <-> (11Z,14Z,17Z)-eicosatrienoyl-CoA + AMP + PPi | endoplasmic reticulum | 6.2.1.3 | ACSL4 or ACSL3 or SLC27A2 or ACSL1 or ACSL5 | -
Long-Chain-Fatty-Acid Coenzyme A Ligase | 13,16,19-docosatrienoic acid + ATP + CoA <-> 13,16,19-docosatrienoyl-CoA + AMP + PPi | endoplasmic reticulum | 6.2.1.3 | ACSL4 or ACSL3 or SLC27A2 or ACSL1 or ACSL5 | -
HMR_2991 | AMP + linoleoyl-CoA + PPi <-> ATP + CoA + linoleate | endoplasmic reticulum | 6.2.1.3 | ACSL4 or ACSL3 or SLC27A2 or ACSL1 or ACSL5 | 8584017
HMR_2992 | AMP + gamma-linolenoyl-CoA + PPi <-> ATP + CoA + gamma-linolenate | endoplasmic reticulum | 6.2.1.3 | ACSL4 or ACSL3 or SLC27A2 or ACSL1 or ACSL5 | 8584017
Long-Chain-Fatty-Acid Coenzyme A Ligase | AMP + dihomo-gamma-linolenoyl-CoA + PPi <-> ATP + CoA + dihomo-gamma-linolenate | endoplasmic reticulum | 6.2.1.3 | ACSL4 or ACSL3 or SLC27A2 or ACSL1 or ACSL5 | -
HMR_2996 | AMP + arachidonyl-CoA + PPi <-> arachidonate + ATP + CoA | endoplasmic reticulum | 6.2.1.3 | ACSL4 or ACSL3 or SLC27A2 or ACSL1 or ACSL5 | 8584017, 12525535, 11889465
Long-Chain-Fatty-Acid Coenzyme A Ligase | (7Z,10Z,13Z,16Z)-docosatetraenoyl-CoA + AMP + PPi <-> adrenic acid + ATP + CoA | endoplasmic reticulum | 6.2.1.3 | ACSL4 or ACSL3 or SLC27A2 or ACSL1 or ACSL5 | -
Long-Chain-Fatty-Acid Coenzyme A Ligase | (9Z,12Z,15Z,18Z)-TTA + ATP + CoA <-> (9Z,12Z,15Z,18Z)-tetracosatetraenoyl-CoA + AMP + PPi | endoplasmic reticulum | 6.2.1.3 | ACSL4 or ACSL3 or SLC27A2 or ACSL1 or ACSL5 | -
HMR_3000 | (6Z,9Z,12Z,15Z,18Z)-TPA + ATP + CoA <-> (6Z,9Z,12Z,15Z,18Z)-tetracosapentaenoyl-CoA + AMP + PPi | endoplasmic reticulum | 6.2.1.3 | ACSL4 or ACSL3 or SLC27A2 or ACSL1 or ACSL5 | 10479480, 9784915
Long-Chain-Fatty-Acid Coenzyme A Ligase | (4Z,7Z,10Z,13Z,16Z)-DPA + ATP + CoA <-> (4Z,7Z,10Z,13Z,16Z)-docosapentaenoyl-CoA + AMP + PPi | endoplasmic reticulum | 6.2.1.3 | ACSL4 or ACSL3 or SLC27A2 or ACSL1 or ACSL5 | -
Long-Chain-Fatty-Acid Coenzyme A Ligase | (11Z,14Z)-eicosadienoic acid + ATP + CoA <-> (11Z,14Z)-eicosadienoyl-CoA + AMP + PPi | endoplasmic reticulum | 6.2.1.3 | ACSL4 or ACSL3 or SLC27A2 or ACSL1 or ACSL5 | -
Long-Chain-Fatty-Acid Coenzyme A Ligase | (13Z,16Z)-docosadienoic acid + ATP + CoA <-> (13Z,16Z)-docosadienoyl-CoA + AMP + PPi | endoplasmic reticulum | 6.2.1.3 | ACSL4 or ACSL3 or SLC27A2 or ACSL1 or ACSL5 | -

Subsystem: Fatty acid activation (endoplasmic reticular)